One subsystem of No description (dengxiao01/model_contorl), a genome-scale metabolic model of Saccharolobus solfataricus P2: 11 reactions and 11 genes.
The model file names no subsystems; reactions are grouped by the subsystem or pathway that their identifiers have in BiGG, VMH, KEGG or MetaCyc, so a group may be only a fragment of its pathway.

1. mnxr101882, EC 2.7.1.23
   H(+) + ADP + NADP(+) <-> ATP + NAD(+)  (generic compartment 1)
   Genes: nadK;SSO2219

2. mnxr188487, EC 6.3.1.5, 6.3.5.1
   deamido-NAD(+) + ATP + NH4(+) <-> diphosphate + H(+) + AMP + NAD(+)  (generic compartment 1)
   Genes: nadE;SSO2172

3. mnxr103400, EC 2.5.1.72
   H(+) + quinolinate + phosphate + 2 H2O <-> iminosuccinate + dihydroxyacetone phosphate  (generic compartment 1)
   Genes: nadA;SSO0998

4. mnxr96094, EC 1.4.3.16
   L-aspartate + O2 <-> iminosuccinate + H2O2  (generic compartment 1)
   Genes: nadB;SSO0997

5. mnxr115959, EC 2.5.1.-, 2.5.1.141
   (2E,6E)-farnesyl diphosphate + heme b + H2O <-> Fe(II)-heme o + diphosphate  (generic compartment 1)
   Genes: ctaB;SSO0656

6. mnxr152878, EC 2.7.8.26
   adenosylcob(III)inamide-GDP + alpha-ribazole <-> GMP + adenosylcob(III)alamin + H(+)  (generic compartment 1)
   Genes: cobS;SSO3234

7. mnxr173887, EC 6.3.4.20
   H(+) + ADP + 7-cyano-7-deazaguanine + phosphate + H2O <-> ATP + NH4(+) + 7-carboxy-7-deazaguanine  (generic compartment 1)
   Genes: queC;SSO0016

8. mnxr100658, EC 2.5.1.61, 4.3.1.8
   hydroxymethylbilane + 4 NH4(+) <-> 4 porphobilinogen + H2O  (generic compartment 1)
   Genes: hemC;SSO0183

9. mnxr188445, EC 2.1.2.11
   (6R)-5,10-methylene-5,6,7,8-tetrahydrofolate + 3-methyl-2-oxobutanoate + H2O <-> (6S)-5,6,7,8-tetrahydrofolate + 2-dehydropantoate  (generic compartment 1)
   Genes: panB;SSO2400

10. mnxr189646, EC 3.5.4.16
   GTP + H2O <-> H(+) + 7,8-dihydroneopterin 3'-triphosphate + formate  (generic compartment 1)
   Genes: folE;SSO0364

11. mnxr99850, EC 5.4.3.8
   (S)-4-amino-5-oxopentanoate <-> 5-aminolevulinate  (generic compartment 1)
   Genes: hemL;SSO0182

Genes: hemC;SSO0183, nadK;SSO2219, nadA;SSO0998, ctaB;SSO0656, cobS;SSO3234, queC;SSO0016, panB;SSO2400, nadE;SSO2172, folE;SSO0364, nadB;SSO0997, hemL;SSO0182

Subsystem: Cofactor and Prosthetic Group Biosynthesis